superpathway of acetyl-CoA biosynthesis in an organism or community that the file does not name
Subsystem of 2_Group2_ENRICHMENT (AuReMe/MeneVal), a genome-scale metabolic model of an organism or community that the file does not name. It holds 3 reactions and 5 genes.
The model file names no subsystems; reactions are grouped by the subsystem or pathway that their identifiers have in BiGG, VMH, KEGG or MetaCyc, so a group may be only a fragment of its pathway.

- NAD+ + a [pyruvate dehydrogenase E2 protein] N6-dihydrolipoyl-L-lysine => NADH + H+ + a [pyruvate dehydrogenase E2 protein] N6-lipoyl-L-lysine in the cytosol. Dihydrolipoamide dehydrogenase, encoded by (c1004) or (c0145) or (c0142) or (c0140).
- a [pyruvate dehydrogenase E2 protein] N6-lipoyl-L-lysine + H+ + pyruvate => CO2 + a [pyruvate dehydrogenase E2 protein] N6-S-acetyldihydrolipoyl-L-lysine in the cytosol. Pyruvate dehydrogenase E1 component, encoded by (c1004) or (c0142).
- a [pyruvate dehydrogenase E2 protein] N6-S-acetyldihydrolipoyl-L-lysine + CoA => a [pyruvate dehydrogenase E2 protein] N6-dihydrolipoyl-L-lysine + acetyl-CoA in the cytosol. Pyruvate dehydrogenase (cytochrome), encoded by (c2807) or (c1004) or (c0142).